Folate metabolism in Streptococcus agalactiae CCUG 25532
Subsystem of AGORA2 Streptococcus agalactiae CCUG 25532, a genome-scale metabolic model of Streptococcus agalactiae CCUG 25532, version 2.01. It holds 29 reactions and 28 genes.

- chorismate + L-glutamine -> 4-amino-4-deoxychorismate + L-glutamate in the cytosol. 4-amino-4-deoxychorismate synthase (EC 2.6.1.85), encoded by 1154809.3.644_21.peg or 1154809.3.916_22.peg.
- 4-amino-4-deoxychorismate -> 4-Aminobenzoate + H+ + Pyruvate in the cytosol. 4-aminobenzoate synthase (EC 4.1.3.38), encoded by 1154809.3.916_22.peg.
- 2-Amino-4-hydroxy-6-hydroxymethyl-7,8-dihydropteridine + 4-Aminobenzoate -> Dihydropteroate + H2O in the cytosol. dihydropteroate synthase (EC 2.5.1.15), encoded by (folP [WP_000690157.1] or SAG0053_RS113305) or aroA [WP_000772014.1].
- ATP + Dihydropteroate + L-glutamate -> ADP + 7,8-Dihydrofolate + H+ + phosphate in the cytosol. dihydrofolate synthase (EC 6.3.2.12), encoded by 1154809.3.1585_11_19.peg.
- 7,8-Dihydrofolate + NADP+ <-> Folate + NADPH in the cytosol. dihydrofolate reductase (EC 1.5.1.3), encoded by SAG0053_RS114825 or QOR44_RS06445 [WP_000166043.1] or WP_000358403.1.
- 7,8-Dihydrofolate + H+ + NADPH <-> NADP+ + 5,6,7,8-Tetrahydrofolate in the cytosol. Dihydrofolate Reductase (EC 1.5.1.3), encoded by 1154809.3.1265_12.peg.
- 5-formyltetrahydrofolate(2-) + L-glutamate <-> H+ + N-Formyl-L-glutamate + 5,6,7,8-Tetrahydrofolate in the cytosol. 5-Formyltetrahydrofolate:L-glutamate N-formiminotransferase, encoded by WP_000163894.1 or SAG0053_RS119905.
- ATP + L-glutamate + 5,6,7,8-Tetrahydrofolate -> ADP + H+ + phosphate + Tetrahydrofolyl-[Glu](2) in the cytosol. TetrahydrofolateL-glutamate gamma-ligase (ADP-forming) (EC 6.3.2.17), encoded by 1154809.3.1585_11_19.peg.
- ATP + Formate + 5,6,7,8-Tetrahydrofolate -> 10-Formyltetrahydrofolate + ADP + phosphate in the cytosol. Formate-Tetrahydrofolate Ligase (EC 6.3.2.17), encoded by WP_000845306.1 or SAG0053_RS113020.
- 10-Formyltetrahydrofolate + ATP + 4 L-glutamate -> 10-formyltetrahydrofolate-[Glu](5) + ADP + 3 H2O + H+ + phosphate in the cytosol. Folylpolyglutamate Synthetase (10Fthf) (EC 6.3.2.17), encoded by SAG0053_RS113315 and (WP_000222112.1 or SAG0053_RS113315).
- H2O + 5,10-Methenyltetrahydrofolate <-> 10-Formyltetrahydrofolate + H+ in the cytosol. Methenyltetrahydrofolate Cyclohydrolase (EC 3.5.4.9), encoded by (WP_000845306.1 or SAG0053_RS113020) or (SAG0053_RS117690 and SAG0053_RS117690).
- 5-Formiminotetrahydrofolate + L-glutamate <-> N-Formimidoyl-L-glutamate + H+ + 5,6,7,8-Tetrahydrofolate in the cytosol. Glutamate formiminotransferase (EC 2.1.2.5) @ Glutamate formyltransferase, encoded by WP_000163894.1 or SAG0053_RS119905.
- Glycine + NAD+ + 5,6,7,8-Tetrahydrofolate -> CO2 + 5,10-Methylenetetrahydrofolate + NADH + Ammonium in the cytosol. Glycine Cleavage System (EC 2.1.2.10), encoded by SAG0053_RS117090 or WP_000686112.1.
- 5-Methyltetrahydrofolate + NADP+ <-> 2 H+ + 5,10-Methylenetetrahydrofolate + NADPH in the cytosol. methylenetetrahydrofolate reductase NADPH2 (EC 1.5.1.20), encoded by SAG0053_RS114415.
- 5,10-Methylenetetrahydrofolate + NADP+ <-> 5,10-Methenyltetrahydrofolate + NADPH in the cytosol. Methylenetetrahydrofolate Dehydrogenase (NADP) (EC 1.5.1.5), encoded by SAG0053_RS117690 and SAG0053_RS117690.
- 5-formyltetrahydrofolate(2-) + H+ <-> H2O + 5,10-Methenyltetrahydrofolate in the cytosol. aminomethyltransferase, encoded by SAG0053_RS117090 or WP_000686112.1.
- N2-Formyl-N1-(5-phospho-D-ribosyl)glycinamide + 2 H+ + 5,6,7,8-Tetrahydrofolate <-> N1-(5-Phospho-D-ribosyl)glycinamide + H2O + 5,10-Methenyltetrahydrofolate in the cytosol. rxn03005, encoded by SAG0053_RS117090 or WP_000686112.1.
- 2-Amino-4-hydroxy-6-hydroxymethyl-7,8-dihydropteridine diphosphate + 4-Aminobenzoate -> Dihydropteroate + Diphosphate in the cytosol. dihydropteroate synthase (EC 2.5.1.15), encoded by 1154809.3.1587.peg.
- 7,8-dihydroneopterin 3-triphosphate(4-) + 3 H2O -> Dihydroneopterin + 2 H+ + 3 phosphate in the cytosol. alkaline phosphatase (Dihydroneopterin) (EC 3.1.3.1), encoded by QOR44_RS06790 [WP_000721261.1].
- Dihydroneopterin -> 2-Amino-4-hydroxy-6-hydroxymethyl-7,8-dihydropteridine + glycolaldehyde in the cytosol. dihydroneopterin aldolase (EC 4.1.2.25), encoded by 1154809.3.1588_7.peg.
- 2-Amino-4-hydroxy-6-hydroxymethyl-7,8-dihydropteridine + ATP -> 2-Amino-4-hydroxy-6-hydroxymethyl-7,8-dihydropteridine diphosphate + AMP + H+ in the cytosol. 2-amino-4-hydroxy-6-hydroxymethyldihydropteridine diphosphokinase (EC 2.7.6.3), encoded by 1154809.3.1589.peg.
- meso-2,6-Diaminoheptanedioate + H2O + NADP+ <-> H+ + L-2-Amino-6-oxopimelate + NADPH + Ammonium in the cytosol. Meso-diaminopimelate D-dehydrogenase (EC 1.4.1.16), encoded by WP_000200439.1.
- 7,8-dihydroneopterin 3-triphosphate(4-) + H2O -> Dihydroneopterin monophosphate + H+ + Diphosphate in the cytosol. Dihydroneopterin triphosphate pyrophosphatase (EC 3.6.1.-), no gene assigned.
- Dihydroneopterin monophosphate + H2O -> Dihydroneopterin + phosphate in the cytosol. Dihydroneopterin monophosphate dephosphorylase (EC 3.6.1.-), no gene assigned.
- 5-formyltetrahydrofolate(2-) + ATP -> ADP + 5,10-Methenyltetrahydrofolate + phosphate in the cytosol. 5-Formethyltetrahydrofolate Cyclo-Ligase (EC 6.3.3.2), encoded by WP_000412408.1 or SAG0053_RS118645.
- GTP + H2O -> Formamidopyrimidine nucleoside triphosphate in the cytosol. GTP 7, 8-8, 9-Dihydrolase (EC 3.5.4.16), encoded by SAG0053_RS113310.
- Formamidopyrimidine nucleoside triphosphate + H2O -> 2,5-Diaminopyrimidine nucleoside triphosphate + Formate + H+ in the cytosol. Formamidopyrimidine Nucleoside Triphosphate 7, 8-8, 9-Dihydrolase (EC 3.5.4.16), encoded by SAG0053_RS113310.
- 2,5-Diaminopyrimidine nucleoside triphosphate -> 2,5-Diamino-6-(5-triphosphoryl-3,4-trihydroxy-2-oxopentyl)- amino-4-oxopyrimidine in the cytosol. GTP 7, 8-8, 9-Dihydrolase (EC 3.5.4.16), encoded by SAG0053_RS113310.
- 7,8-dihydroneopterin 3-triphosphate(4-) + H2O -> 2,5-Diamino-6-(5-triphosphoryl-3,4-trihydroxy-2-oxopentyl)- amino-4-oxopyrimidine in the cytosol. 2-Amino-4-Hydroxy-6- (Erythro-1, 2, 3-Trihydroxypropyl) Dihydropteridine Triphosphate 7, 8-8, 9-Dihydrolase (EC 3.5.4.16), encoded by SAG0053_RS113310.